Xylene degradation - Burkholderia pseudomallei HBPUB10134a
KEGG pathway bpsh00622
Organism: Burkholderia pseudomallei HBPUB10134a (Prokaryotes > Bacteria > Betaproteobacteria > Burkholderia)
Genes are placed on KEGG's reference pathway by orthology. The organism may not use every step.
Class: Metabolism > Xenobiotics biodegradation and metabolism

Benzoate degradation, benzoate => catechol / methylbenzoate => methylcatechol (module M00551, complete in this genome):
Step 1: Benzoate => (1R,6S)-1,6-Dihydroxycyclohexa-2,4-diene-1-carboxylate. Benzoate + NADH + H+ + Oxygen <=> (1R,6S)-1,6-Dihydroxycyclohexa-2,4-diene-1-carboxylate + NAD+ (R05621, EC 1.14.12.10). Catalysed by benzoate/toluate 1,2-dioxygenase subunit alpha: benA (DR55_5831); benzoate/toluate 1,2-dioxygenase subunit beta: benB (DR55_5830); benzoate/toluate 1,2-dioxygenase reductase component: benC (DR55_5829).
Step 2: (1R,6S)-1,6-Dihydroxycyclohexa-2,4-diene-1-carboxylate => Catechol. (1R,6S)-1,6-Dihydroxycyclohexa-2,4-diene-1-carboxylate + NAD+ <=> Catechol + NADH + CO2 + H+ (R00813, EC 1.3.1.25). Catalysed by dihydroxycyclohexadiene carboxylate dehydrogenase: DR55_5828.
Step 3: New starting compound: Toluate => cis-1,2-Dihydroxy-4-methylcyclohexa-3,5-diene-1-carboxylate. Toluate + Oxygen + NADH + H+ <=> cis-1,2-Dihydroxy-4-methylcyclohexa-3,5-diene-1-carboxylate + NAD+ (R05290, EC 1.14.12.-). Catalysed by benzoate/toluate 1,2-dioxygenase subunit alpha: benA; benzoate/toluate 1,2-dioxygenase subunit beta: benB; benzoate/toluate 1,2-dioxygenase reductase component: benC.
Step 4: cis-1,2-Dihydroxy-4-methylcyclohexa-3,5-diene-1-carboxylate => 4-Methylcatechol. cis-1,2-Dihydroxy-4-methylcyclohexa-3,5-diene-1-carboxylate + NAD+ <=> 4-Methylcatechol + CO2 + NADH + H+ (R05292, EC 1.3.1.67). Catalysed by dihydroxycyclohexadiene carboxylate dehydrogenase: DR55_5828.
Step 5: New starting compound: o-Toluate => 1,2-Dihydroxy-6-methylcyclohexa-3,5-dienecarboxylate. o-Toluate + Oxygen + NADH + H+ <=> 1,2-Dihydroxy-6-methylcyclohexa-3,5-dienecarboxylate + NAD+ (R05428, EC 1.14.12.-). Catalysed by benzoate/toluate 1,2-dioxygenase subunit alpha: benA; benzoate/toluate 1,2-dioxygenase subunit beta: benB; benzoate/toluate 1,2-dioxygenase reductase component: benC.
Step 6: 1,2-Dihydroxy-6-methylcyclohexa-3,5-dienecarboxylate => 2,3-Dihydroxytoluene. 1,2-Dihydroxy-6-methylcyclohexa-3,5-dienecarboxylate + NAD+ <=> 2,3-Dihydroxytoluene + NADH + CO2 + H+ (R05314, EC 1.3.1.68). Catalysed by dihydroxycyclohexadiene carboxylate dehydrogenase: DR55_5828.
Step 7: New starting compound: m-Methylbenzoate => 1,6-Dihydroxy-5-methylcyclohexa-2,4-dienecarboxylate. m-Methylbenzoate + NADH + Oxygen + H+ <=> 1,6-Dihydroxy-5-methylcyclohexa-2,4-dienecarboxylate + NAD+ (R05665, EC 1.14.12.-). Catalysed by benzoate/toluate 1,2-dioxygenase subunit alpha: benA; benzoate/toluate 1,2-dioxygenase subunit beta: benB; benzoate/toluate 1,2-dioxygenase reductase component: benC.
Step 8: 1,6-Dihydroxy-5-methylcyclohexa-2,4-dienecarboxylate => 2,3-Dihydroxytoluene. 1,6-Dihydroxy-5-methylcyclohexa-2,4-dienecarboxylate + NAD+ <=> 2,3-Dihydroxytoluene + CO2 + NADH + H+ (R05309, EC 1.3.1.-). Catalysed by dihydroxycyclohexadiene carboxylate dehydrogenase: DR55_5828.

Further reactions:
  p-Tolualdehyde => Toluate. p-Tolualdehyde + NADP+ + H2O <=> Toluate + NADPH + H+ (R05289, EC 1.2.1.28). Catalysed by benzaldehyde dehydrogenase (NAD): DR55_277.
  2-Methylbenzaldehyde => o-Toluate. 2-Methylbenzaldehyde + NADP+ + H2O <=> o-Toluate + NADPH + H+ (R05663, EC 1.2.1.28). Catalysed by benzaldehyde dehydrogenase (NAD): DR55_277.
  3-Methylbenzaldehyde => m-Methylbenzoate. 3-Methylbenzaldehyde + NADP+ + H2O <=> m-Methylbenzoate + NADPH + H+ (R05664, EC 1.2.1.28). Catalysed by benzaldehyde dehydrogenase (NAD): DR55_277.
  4-Hydroxy-2-oxopentanoate => Pyruvate + Acetaldehyde. Acetaldehyde + Pyruvate <=> 4-Hydroxy-2-oxopentanoate (R00750, EC 4.1.3.39). Catalysed by 4-hydroxy 2-oxovalerate aldolase: dmpG (DR55_5932).
  Acetaldehyde <=> Acetyl-CoA. Acetaldehyde + CoA + NAD+ <=> Acetyl-CoA + NADH + H+ (R00228, EC 1.2.1.10). Catalysed by acetaldehyde dehydrogenase: DR55_5931.
  2-Hydroxy-5-methyl-cis,cis-muconate <=> 2-Oxo-5-methyl-cis-muconate (R05389, EC 5.3.2.6). Catalysed by 4-oxalocrotonate tautomerase: DR55_3470.
  Toluate => cis-1,2-Dihydroxy-4-methylcyclohexa-3,5-diene-1-carboxylate. Toluate + Oxygen + NADPH + H+ <=> cis-1,2-Dihydroxy-4-methylcyclohexa-3,5-diene-1-carboxylate + NADP+ (R05291, EC 1.14.12.-). Catalysed by benzoate/toluate 1,2-dioxygenase subunit alpha: benA; benzoate/toluate 1,2-dioxygenase subunit beta: benB; benzoate/toluate 1,2-dioxygenase reductase component: benC.
  cis-1,2-Dihydroxy-4-methylcyclohexa-3,5-diene-1-carboxylate => 4-Methylcatechol. cis-1,2-Dihydroxy-4-methylcyclohexa-3,5-diene-1-carboxylate + NADP+ <=> 4-Methylcatechol + CO2 + NADPH + H+ (R05293, EC 1.3.1.67). Catalysed by dihydroxycyclohexadiene carboxylate dehydrogenase: DR55_5828.

Modules complete in this genome:
  Benzoate degradation, benzoate => catechol / methylbenzoate => methylcatechol (M00551)
